pyrimidine deoxyribonucleotides biosynthesis from CTP in an organism or community that the file does not name
Subsystem of GCA_001314995.1 (dienerlab/2026_strain_course), a genome-scale metabolic model of an organism or community that the file does not name. It holds 20 reactions and 9 genes.

1. ATP phosphohydrolase (protein-secreting), EC 7.1.2.2
   H2O + ATP -> H+ + ADP + Phosphate  (cytosol)
   Genes: CP012938_1_1291 or CP012938_1_912 or CP012938_1_1283

2. ATP:2'-deoxy-5-hydroxymethylcytidine-5'-diphosphate phosphotransferase, EC 2.7.4.6
   ATP + 2'-Deoxy-5-hydroxymethylcytidine-5'-diphosphate <-> ADP + 2'-Deoxy-5-hydroxymethylcytidine-5'-triphosphate  (cytosol)
   Genes: CP012938_1_3969

3. ATP:UDP phosphotransferase, EC 2.7.4.6
   ATP + UDP <-> ADP + UTP  (cytosol)
   Genes: CP012938_1_3969

4. ATP:GDP phosphotransferase, EC 2.7.4.6
   ATP + GDP <-> ADP + GTP  (cytosol)
   Genes: CP012938_1_3969

5. ATP:nucleoside-diphosphate phosphotransferase, EC 2.7.4.6
   ATP + NDP <-> ADP + NTP  (cytosol)
   Genes: CP012938_1_3969

6. ATP:CDP phosphotransferase, EC 2.7.4.6
   ATP + CDP <-> ADP + CTP  (cytosol)
   Genes: CP012938_1_3969

7. ATP:IDP phosphotransferase, EC 2.7.4.6
   ATP + IDP <-> ADP + ITP  (cytosol)
   Genes: CP012938_1_3969

8. ATP:dADP phosphotransferase, EC 2.7.4.6
   ATP + dADP <-> ADP + dATP  (cytosol)
   Genes: CP012938_1_3969

9. dCDP nucleotidohydrolase, EC 3.6.1.9, 3.6.1.12, 3.6.1.65
   H2O + dCDP -> 2 H+ + Phosphate + dCMP  (cytosol)
   Genes: CP012938_1_1726

10. dCMP aminohydrolase, EC 3.5.4.12
   H+ + H2O + dCMP -> NH3 + dUMP  (cytosol)
   Genes: CP012938_1_4450

11. 5,10-Methylenetetrahydrofolate:dUMP C-methyltransferase, EC 2.1.1.45
   5-10-Methylenetetrahydrofolate + dUMP -> Dihydrofolate + dTMP  (cytosol)
   Genes: CP012938_1_2040

12. TMDSf, EC 2.1.1.45
   5-10-Methylenetetrahydrofolate + dUMP + FMNH2 <-> H+ + FMN + Tetrahydrofolate + dTMP  (cytosol)
   Genes: CP012938_1_2040

13. ATP:(d)GMP phosphotransferase, EC 2.7.4.8
   H+ + ATP + dGMP <-> ADP + dGDP  (cytosol)
   Genes: CP012938_1_1924

14. ATP:dGDP phosphotransferase, EC 2.7.4.6
   ATP + dGDP <-> ADP + dGTP  (cytosol)
   Genes: CP012938_1_3969

15. ATP:dTDP phosphotransferase, EC 2.7.4.6
   ATP + dTDP <-> ADP + TTP  (cytosol)
   Genes: CP012938_1_3969

16. ATP:dCDP phosphotransferase, EC 2.7.4.6
   ATP + dCDP <-> ADP + dCTP  (cytosol)
   Genes: CP012938_1_3969

17. ATP:dUDP phosphotransferase, EC 2.7.4.6
   ATP + dUDP <-> ADP + dUTP  (cytosol)
   Genes: CP012938_1_3969

18. ATP:dIDP phosphotransferase, EC 2.7.4.6
   ATP + dIDP <-> ADP + dITP  (cytosol)
   Genes: CP012938_1_3969

19. ATP:deoxynucleoside-phosphate phosphotransferase, EC 2.7.4.25, 2.7.4.14, 2.7.4.13
   ATP + Deoxynucleoside phosphate <-> ADP + Deoxynucleoside diphosphate  (cytosol)
   Genes: CP012938_1_2062

20. dCMP deaminase (CMP), EC 3.5.4.12
   H+ + H2O + CMP -> NH3 + UMP  (cytosol)
   Genes: CP012938_1_4450

Genes: CP012938_1_1291, CP012938_1_912, CP012938_1_1283, CP012938_1_3969, CP012938_1_4450, CP012938_1_1726, CP012938_1_1924, CP012938_1_2040, CP012938_1_2062